AGORA2 Clostridium jeddahense JCD: Arginine and proline metabolism
Organism: Clostridium jeddahense JCD
15 reactions and 21 genes.

1. 5-deoxyadenosine nuclosidase (5DOAN)
   5-Deoxyadenosine + Water → 5-deoxyribose + Adenine  (cytosol)

2. acetylornithine transaminase (ACOTA), EC 2.6.1.11
   N(2)-acetyl-L-ornithine + 2-Oxoglutarate ⇌ 2-acetamido-5-oxopentanoate + L-glutamate  (cytosol)
   Genes: TY09_RS09735

3. glutamate 5-kinase (GLU5K), EC 2.7.2.11
   ATP + L-glutamate → ADP + L-Glutamate 5-phosphate  (cytosol)
   Genes: TY09_RS17300

4. Glutamate-5-semialdehyde dehydrogenase, reversible (G5SDr), EC 1.2.1.41
   L-Glutamate 5-phosphate + proton + Nicotinamide adenine dinucleotide phosphate - reduced ⇌ L-Glutamate 5-semialdehyde + Nicotinamide adenine dinucleotide phosphate + hydrogenphosphate  (cytosol)
   Genes: TY09_RS17295

5. ornithine transacetylase (ORNTAC), EC 2.3.1.35
   N(2)-acetyl-L-ornithine + L-glutamate ⇌ N-acetyl-L-glutamate(2-) + Ornithine  (cytosol)
   Genes: TY09_RS09745

6. acetylglutamate kinase (ACGK), EC 2.7.2.8
   N-acetyl-L-glutamate(2-) + ATP → N-acetyl-L-gamma-glutamyl phosphate(3-) + ADP  (cytosol)
   Genes: TY09_RS09740

7. Adenosylmethionine Decarboxylase (ADMDC), EC 4.1.1.50
   S-Adenosyl-L-methionine + proton → S-Adenosylmethioninamine + Carbon dioxide  (cytosol)
   Genes: TY09_RS07730

8. allophanate hydrolase (ALPHNH), EC 3.5.1.54
   Allophanate + Water + 3 proton → 2 Carbon dioxide + 2 Ammonium  (cytosol)
   Genes: (TY09_RS01270 or TY09_RS01265) and TY09_RS01275

9. arginine decarboxylase (ARGDC), EC 4.1.1.19
   L-arginine + proton → agmatinium(2+) + Carbon dioxide  (cytosol)
   Genes: TY09_RS09955 or TY09_RS07735

10. agmatinase (AGMT), EC 3.5.3.11
   agmatinium(2+) + Water → Putrescine + Urea  (cytosol)
   Genes: TY09_RS10915 or TY09_RS07745

11. L-Erythro-4-Hydroxyglutamate:2-Oxoglutarate Aminotransferase (EHGLAT), EC 2.6.1.1
   2-Oxoglutarate + erythro-4-hydroxy-L-glutamate(1-) → 4-hydroxy-2-oxoglutarate(2-) + L-glutamate  (cytosol)
   Genes: TY09_RS04590 or TY09_RS03750 or TY09_RS16950

12. 2-dehydro-3-deoxy-phosphogluconate aldolase (DDPGA), EC 4.1.2.14
   4-hydroxy-2-oxoglutarate(2-) ⇌ glyoxylate + Pyruvate  (cytosol)
   Genes: (TY09_RS15190 or TY09_RS01005) and (TY09_RS01005 or TY09_RS15190)

13. methylthioadenosine nucleosidase (MTAN), EC 3.2.2.16
   5-Methylthioadenosine + Water → 5-Methylthio-D-ribose + Adenine  (cytosol)
   Genes: TY09_RS05225 and TY09_RS05225

14. L-ProlineNADP+ 5-oxidoreductase (P5CRyr), EC 1.5.1.2
   Nicotinamide adenine dinucleotide phosphate + L-proline ⇌ 1-Pyrroline-5-carboxylate + 2 proton + Nicotinamide adenine dinucleotide phosphate - reduced  (cytosol)
   Genes: TY09_RS02715 or TY09_RS10720

15. L-ProlineNAD+ 5-Oxidoreductase (PRO1x), EC 1.5.1.2, 1.5.99.8
   Nicotinamide adenine dinucleotide + L-proline → 1-Pyrroline-5-carboxylate + 2 proton + Nicotinamide adenine dinucleotide - reduced  (cytosol)
   Genes: TY09_RS02715 or TY09_RS10720

Genes: TY09_RS09740, TY09_RS09735, TY09_RS07730, TY09_RS10915, TY09_RS07745, TY09_RS01270, TY09_RS01265, TY09_RS01275, TY09_RS09955, TY09_RS07735, TY09_RS15190, TY09_RS01005, TY09_RS04590, TY09_RS03750, TY09_RS16950, TY09_RS17295, TY09_RS17300, TY09_RS05225, TY09_RS09745, TY09_RS02715, TY09_RS10720